Organism: Rattus norvegicus
Category: Metabolic

## Summary
A triglyceride (TG, triacylglycerol, TAG, or triacylglyceride) is an ester derived from glycerol and three fatty acids. Triglycerides are the main constituents of body fat in humans and other animals, as well as vegetable fat. They are also present in the blood to enable the bidirectional transference of adipose fat and blood glucose from the liver, and are a major component of human skin oils (Wikipedia). De novo biosynthesis of triglycerides is also known as the phosphatidic acid pathway, and it is mainly associated with the liver and adipose tissue. All membrane-localized enzymes are coloured dark green in the image. First, dihydroxyacetone phosphate (or glycerone phosphate) from glycolysis is used by the cytosolic enzyme glycerol-3-phosphate dehydrogenase [NAD(+)] to synthesize sn-glycerol 3-phosphate. Second, the mitochondrial outer membrane enzyme glycerol-3-phosphate acyltransferase esterifies an acyl-group to the sn-1 position of sn-glycerol 3-phosphate to form 1-acyl-sn-glycerol 3-phosphate (lysophosphatidic acid or LPA). The next three steps are localized to the endoplasmic reticulum membrane. The enzyme 1-acyl-sn-glycerol-3-phosphate acyltransferase converts LPA into phosphatidic acid (1,2-diacyl-sn-glycerol 3-phosphate) by esterifying an acyl-group to the sn-2 position of the glycerol backbone. Next, magnesium-dependent phosphatidate phosphatase catalyzes the conversion of phosphatidic acid into diacylglycerol. Last, the enzyme diacylglycerol O-acyltransferase synthesizes triacylglycerol from diacylglycerol and a fatty acyl-CoA.

## Steps
1. NADH + Dihydroxyacetone phosphate + Hydrogen Ion => NAD + Glycerol 3-phosphate; catalyst: Glycerol-3-phosphate dehydrogenase [NAD(+)], cytoplasmic (Gpd1l)
2. Myristoleoyl-CoA + Glycerol 3-phosphate => Coenzyme A + LPA(14:1(9Z)/0:0); catalyst: Glycerol-3-phosphate acyltransferase 2, mitochondrial (Gpat2)
3. Transport: LPA(14:1(9Z)/0:0) [Mitochondrial Outer Membrane] => LPA(14:1(9Z)/0:0) [Endoplasmic Reticulum Membrane]
4. LPA(14:1(9Z)/0:0) + Stearidonoyl-CoA => Coenzyme A + PA(14:1(9Z)/18:4(6Z,9Z,12Z,15Z)); catalyst: 1-acylglycerol-3-phosphate O-acyltransferase 1
5. Water + PA(14:1(9Z)/18:4(6Z,9Z,12Z,15Z)) => DG(14:1(9Z)/18:4(6Z,9Z,12Z,15Z)/0:0) + Phosphate; catalyst: Lipin 2
6. DG(14:1(9Z)/18:4(6Z,9Z,12Z,15Z)/0:0) + Meadoyl-CoA => Coenzyme A + TG(14:1(9Z)/18:4(6Z,9Z,12Z,15Z)/20:3(5Z,8Z,11Z)); catalyst: Diacylglycerol O-acyltransferase (Dgat1)

## Linked pathways
Glycolysis via Dihydroxyacetone phosphate

## Proteins
Glycerol-3-phosphate dehydrogenase [NAD(+)] (Gpd1l, D3ZAP9); Glycerol-3-phosphate acyltransferase 2, mitochondrial (Gpat2, D3ZI76); 1-acylglycerol-3-phosphate O-acyltransferase 1; Lipin 2; Diacylglycerol O-acyltransferase 1 (Dgat1, Q9ERM3)

## Metabolites
Coenzyme A; DG(14:1(9Z)/18:4(6Z,9Z,12Z,15Z)/0:0); Dihydroxyacetone phosphate; Glycerol 3-phosphate; Hydrogen Ion; LPA(14:1(9Z)/0:0); Meadoyl-CoA; Myristoleoyl-CoA; NAD; NADH; PA(14:1(9Z)/18:4(6Z,9Z,12Z,15Z)); Phosphate; Stearidonoyl-CoA; TG(14:1(9Z)/18:4(6Z,9Z,12Z,15Z)/20:3(5Z,8Z,11Z)); Water

Pathway: De Novo Triacylglycerol Biosynthesis TG(14:1(9Z)/18:4(6Z,9Z,12Z,15Z)/20:3(5Z,8Z,11Z)) (SMP0088589, PW089608)